One subsystem of Path2Models BMID000000142406, a genome-scale metabolic model of Escherichia coli (strain ATCC 33849 / DSM 4235 / NCIB 12045 / K12 / DH1): 1 reaction and 2 genes.
The model assigns no subsystems; reactions are grouped by the KEGG pathway of their KEGG reaction, so a group may be only a fragment of its pathway. Arrows are two-way because the pipeline did not curate directions.

reaction | equation | compartment | EC | gene rule | PMID
(1S,2R)-1-C-(indol-3-yl)glycerol 3-phosphate D-glyceraldehyde-3-phosphate-lyase | indole + D-glyceraldehyde 3-phosphate ⇌ (1S,2R)-1-C-(indol-3-yl)glycerol 3-phosphate(2-) | intracellular | 4.1.2.8, 4.2.1.20 | EcDH1_2388 or MetaCyc_GJMW_2435_MONOMER | -

Subsystem: Benzoxazinoid biosynthesis